One subsystem of KBase model GCF_000014565.1, a genome-scale metabolic model of Rhodococcus jostii RHA1: 21 reactions and 24 genes.
The model file names no subsystems; reactions are grouped by the subsystem or pathway that their identifiers have in BiGG, VMH, KEGG or MetaCyc, so a group may be only a fragment of its pathway.

1. L-arogenate:NADP+ oxidoreductase, EC 1.3.1.78, 1.3.1.79
   NADP + Pretyrosine → NADPH + CO2 + L-Tyrosine  (cytosol)
   Genes: RHA1_RS20190
   KEGG R00733

2. ATP:shikimate 3-phosphotransferase, EC 2.7.1.71
   ATP + Shikimate ⇌ ADP + H+ + 3-phosphoshikimate  (cytosol)
   Genes: RHA1_RS34845
   KEGG R02412

3. Phosphoenolpyruvate:3-phosphoshikimate 5-O-(1-carboxyvinyl)-transferase, EC 2.5.1.19
   Phosphoenolpyruvate + 3-phosphoshikimate ⇌ Phosphate + 5-O--1-Carboxyvinyl-3-phosphoshikimate  (cytosol)
   Genes: RHA1_RS30990
   KEGG R03460

4. 5-O-(1-Carboxyvinyl)-3-phosphoshikimate phosphate-lyase (chorismate-forming), EC 4.2.3.5
   5-O--1-Carboxyvinyl-3-phosphoshikimate → Phosphate + Chorismate  (cytosol)
   Genes: RHA1_RS34840
   KEGG R01714

5. Chorismate pyruvate-lyase (amino-accepting), EC 4.1.3.27
   L-Glutamine + Chorismate → Pyruvate + L-Glutamate + H+ + Anthranilate  (cytosol)
   Genes: RHA1_RS17920 and RHA1_RS04880
   KEGG R00986

6. N-(5-Phospho-D-ribosyl)anthranilate:pyrophosphate phosphoribosyl-transferase, EC 2.4.2.18
   Anthranilate + PRPP → PPi + H+ + N-5-phosphoribosyl-anthranilate  (cytosol)
   Genes: RHA1_RS05445
   KEGG R01073

7. N-(5-Phospho-beta-D-ribosyl)anthranilate ketol-isomerase, EC 5.3.1.24
   N-5-phosphoribosyl-anthranilate ⇌ 1-(2-carboxyphenylamino)-1-deoxyribulose 5-phosphate  (cytosol)
   Genes: RHA1_RS25155
   KEGG R03509

8. 1-(2-Carboxyphenylamino)-1-deoxy-D-ribulose-5-phosphate carboxy-lyase(cyclizing), EC 4.1.1.48
   H+ + 1-(2-carboxyphenylamino)-1-deoxyribulose 5-phosphate → H2O + CO2 + Indoleglycerol phosphate  (cytosol)
   Genes: RHA1_RS04870
   KEGG R03508

9. (1S,2R)-1-C-(indol-3-yl)glycerol 3-phosphate D-glyceraldehyde-3-phosphate-lyase, EC 4.1.2.8, 4.2.1.20
   Indoleglycerol phosphate ⇌ Glyceraldehyde3-phosphate + indol  (cytosol)
   Genes: RHA1_RS04865 and RHA1_RS04860
   KEGG R02340

10. L-serine hydro-lyase (adding indole; L-tryptophan-forming), EC 4.2.1.122, 4.2.1.20
   L-Serine + indol → H2O + L-Tryptophan  (cytosol)
   Genes: RHA1_RS04860 and RHA1_RS04865
   KEGG R00674

11. Chorismate pyruvatemutase, EC 5.4.99.5
   Chorismate → Prephenate  (cytosol)
   Genes: RHA1_RS17870
   KEGG R01715

12. Prephenate:NAD+ oxidoreductase(decarboxylating), EC 1.3.1.12
   NAD + Prephenate → NADH + CO2 + p-hydroxyphenylpyruvate  (cytosol)
   Genes: RHA1_RS40630
   KEGG R01728

13. Prephenate:NADP+ oxidoreductase(decarboxylating), EC 1.3.1.13
   NADP + Prephenate → NADPH + CO2 + p-hydroxyphenylpyruvate  (cytosol)
   Genes: RHA1_RS40630
   KEGG R01730

14. prephenate hydro-lyase (decarboxylating; phenylpyruvate-forming), EC 4.2.1.51, 4.2.1.91
   H+ + Prephenate → H2O + CO2 + Phenylpyruvate  (cytosol)
   Genes: RHA1_RS19595
   KEGG R01373

15. L-arogenate:2-oxoglutarate aminotransferase, EC 2.6.1.57, 2.6.1.78
   Oxaloacetate + Pretyrosine ⇌ L-Aspartate + Prephenate  (cytosol)
   Genes: RHA1_RS20075
   KEGG R01731

16. chorismate pyruvate-lyase (amino-accepting; anthranilate-forming), EC 4.1.3.27
   NH3 + Chorismate → H2O + Pyruvate + H+ + Anthranilate  (cytosol)
   Genes: RHA1_RS17920 and RHA1_RS04880
   KEGG R00985

17. Shikimate:NADP+ 3-oxidoreductase, EC 1.1.1.25, 1.1.1.282
   NADP + Shikimate ⇌ NADPH + H+ + 3-Dehydroshikimate  (cytosol)
   Genes: RHA1_RS34830 or (RHA1_RS06500 and RHA1_RS09000) or RHA1_RS07605
   KEGG R02413

18. Phosphoenolpyruvate:D-erythrose-4-phosphate C-(1-carboxyvinyl)transferase (phosphate hydrolysing, 2-carboxy-2-oxoethyl-forming), EC 2.5.1.54, 4.1.2.15
   H2O + Phosphoenolpyruvate + D-Erythrose4-phosphate → Phosphate + DAHP  (cytosol)
   Genes: RHA1_RS05365 and RHA1_RS24095
   KEGG R01826

19. 2-Dehydro-3-deoxy-D-arabino-heptonate 7-phosphate phosphate-lyase (cyclyzing), EC 4.2.3.4
   DAHP → Phosphate + 5-Dehydroquinate  (cytosol)
   Genes: RHA1_RS34850
   KEGG R03083

20. 3-Dehydroquinate hydro-lyase, EC 4.2.1.10
   5-Dehydroquinate → H2O + 3-Dehydroshikimate  (cytosol)
   Genes: RHA1_RS14850 and RHA1_RS06630
   KEGG R03084

21. L-arogenate:NAD+ oxidoreductase, EC 1.3.1.43, 1.3.1.79
   NAD + Pretyrosine → NADH + CO2 + L-Tyrosine  (cytosol)
   Genes: RHA1_RS20190
   KEGG R00732

Genes: RHA1_RS04865, RHA1_RS04860, RHA1_RS20190, RHA1_RS34845, RHA1_RS40630, RHA1_RS34850, RHA1_RS17920, RHA1_RS04880, RHA1_RS17870, RHA1_RS34830, RHA1_RS06500, RHA1_RS09000, RHA1_RS07605, RHA1_RS19595, RHA1_RS34840, RHA1_RS20075, RHA1_RS25155, RHA1_RS05445, RHA1_RS30990, RHA1_RS14850, RHA1_RS06630, RHA1_RS05365, RHA1_RS24095, RHA1_RS04870

Subsystem: Phenylalanine, tyrosine and tryptophan biosynthesis